One subsystem of MegaModel for ASV01569 from 3 GCFs (ModelSEED/ProjectNotebooks), a genome-scale metabolic model of Lactobacillus ultunensis DSM 16047: 41 reactions and 14 genes.
The model file names no subsystems; reactions are grouped by the subsystem or pathway that their identifiers have in BiGG, VMH, KEGG or MetaCyc, so a group may be only a fragment of its pathway.

reaction | equation | compartment | EC | gene rule | PMID
CDP-glycerol polyglycerophosphate glycerophosphotransferase | N-Acetyl-beta-D-mannosaminyl-1,4-N-acetyl-D- glucosaminyldiphosphoundecaprenol + 45 CDPglycerol <=> 45 CMP + 45 H+ + Prenol-45n teichoic acid | cytosol | - | - | -
D-alanine-polyphosphoribitol ligase | Prenol-45n teichoic acid + 45 D-alanine + 45 ATP => Prenol-45n teichoic acid-alanine substituted + 45 AMP + 45 H2O + 45 Diphosphate | cytosol | - | 525365.3.peg.1141 and 525365.3.peg.1142 and 525365.3.peg.1143 and 525365.3.peg.1144 | -
Teichoic acid D-alanine substituted export | Peptidoglycan polymer (n-1 subunits) + Prenol-45n teichoic acid-alanine substituted <=> glycerol teichoic acid (n=45), linked, D-ala substituted + Undecaprenyl phosphate | cytosol | - | - | -
Teichoic acid glucose substituted export | Peptidoglycan polymer (n-1 subunits) + Prenol-45n teichoic acid-glucose substituted <=> glycerol teichoic acid (n=45), linked, glucose substituted + Undecaprenyl phosphate | cytosol | - | - | -
Teichoic acid unsubstituted export | Peptidoglycan polymer (n-1 subunits) + Prenol-45n teichoic acid <=> glycerol teichoic acid (n=45), linked, unsubstituted + Undecaprenyl phosphate | cytosol | - | - | -
Polyglycerol-phosphate alpha-glucosyltransferase | Prenol-45n teichoic acid + 45 UDPglucose <=> Prenol-45n teichoic acid-glucose substituted + 45 H+ + 45 UDP | cytosol | - | 525365.3.peg.235 or 525365.3.peg.573 | -
Hexadecanoyl(palmitoyl)-glycerol-3-phosphate O-acyltransferase | Glycerol 3-phosphate + fa6coa,Iso-C16:0 CoA Isohexadecanoyl-CoA <=> 1-hexadecanoyl-sn-glycerol 3-phosphate + CoA | cytosol | - | 525365.3.peg.108 and 525365.3.peg.532 | -
Peptidoglycan subunit synthesis | Peptidoglycan polymer (n-1 subunits) + H+ + Undecaprenyl-diphospho-N-acetylmuramoyl-(N-acetylglucosamine)-L-ala-D-glu-meso-2,6-diaminopimeloyl-D-ala-D-ala => Peptidoglycan polymer (n subunits) + Undecaprenyl diphosphate + CO2 | cytosol | - | 525365.3.peg.1213 or 525365.3.peg.1563 | -
Tetradecanoyl-CoA(myristoyl)-glycerol-3-phosphate O-acyltransferase | Glycerol 3-phosphate + Tetradecanoyl-CoA (n-C14:0CoA) <=> 1-tetradecanoyl-sn-glycerol 3-phosphate + CoA | cytosol | - | 525365.3.peg.108 and 525365.3.peg.532 | -
Myristoyl-lipoteichoic acid synthesis n=24 linked glucose substituted | Myristoyllipoteichoic acid (n=24), linked, unsubstituted + 24 UDPglucose <=> Myristoyllipoteichoic acid (n=24), linked, glucose substituted + 24 H+ + 24 UDP | cytosol | - | 525365.3.peg.235 or 525365.3.peg.573 | -
Palmitoyl-lipoteichoic acid synthesis n=24 linked glucose substituted | Palmitoyllipoteichoic acid (n=24), linked, unsubstituted + 24 UDPglucose <=> Palmitoyllipoteichoic acid (n=24), linked, glucose substituted + 24 H+ + 24 UDP | cytosol | - | 525365.3.peg.235 or 525365.3.peg.573 | -
Anteisopentadecanoyl-lipoteichoic acid synthesis n=24 linked glucose substituted | Anteisopentadecanoyllipoteichoic acid (n=24), linked, unsubstituted + 24 UDPglucose <=> Anteisopentadecanoyllipoteichoic acid (n=24), linked, glucose substituted + 24 H+ + 24 UDP | cytosol | - | 525365.3.peg.235 or 525365.3.peg.573 | -
Isotetradecanoyl-lipoteichoic acid synthesis n=24 linked glucose substituted | Isotetradecanoyllipoteichoic acid (n=24), linked, unsubstituted + 24 UDPglucose <=> Isotetradecanoyllipoteichoic acid (n=24), linked, glucose substituted + 24 H+ + 24 UDP | cytosol | - | 525365.3.peg.235 or 525365.3.peg.573 | -
Isopentadecanoyl-lipoteichoic acid synthesis n=24 linked glucose substituted | Isopentadecanoyllipoteichoic acid (n=24), linked, unsubstituted + 24 UDPglucose <=> Isopentadecanoyllipoteichoic acid (n=24), linked, glucose substituted + 24 H+ + 24 UDP | cytosol | - | 525365.3.peg.235 or 525365.3.peg.573 | -
Isohexadecanoyl-lipoteichoic acid synthesis n=24 linked glucose substituted | Isohexadecanoyllipoteichoic acid (n=24), linked, unsubstituted + 24 UDPglucose <=> Isohexadecanoyllipoteichoic acid (n=24), linked, glucose substituted + 24 H+ + 24 UDP | cytosol | - | 525365.3.peg.235 or 525365.3.peg.573 | -
Myristoyl-lipoteichoic acid synthesis n=24 unlinked D-alanine substituted | 24 D-alanine + 24 ATP + Myristoyllipoteichoic acid (n=24), linked, unsubstituted => Myristoyllipoteichoic acid (n=24), linked, D-alanine substituted + 24 AMP + 24 H2O + 24 Diphosphate | cytosol | - | 525365.3.peg.1144 | -
Palmitoyl-lipoteichoic acid synthesis n=24 unlinked D-alanine substituted | 24 D-alanine + 24 ATP + Palmitoyllipoteichoic acid (n=24), linked, unsubstituted => Palmitoyllipoteichoic acid (n=24), linked, D-alanine substituted + 24 AMP + 24 H2O + 24 Diphosphate | cytosol | - | 525365.3.peg.1144 | -
Anteisopentadecanoyl-lipoteichoic acid synthesis n=24 unlinked D-alanine substituted | Anteisopentadecanoyllipoteichoic acid (n=24), linked, unsubstituted + 24 D-alanine + 24 ATP => Anteisopentadecanoyllipoteichoic acid (n=24), linked, D-alanine substituted + 24 AMP + 24 H2O + 24 Diphosphate | cytosol | - | 525365.3.peg.1144 | -
Isotetradecanoyl-lipoteichoic acid synthesis n=24 unlinked D-alanine substituted | 24 D-alanine + 24 ATP + Isotetradecanoyllipoteichoic acid (n=24), linked, unsubstituted => Isotetradecanoyllipoteichoic acid (n=24), linked, D-alanine substituted + 24 AMP + 24 H2O + 24 Diphosphate | cytosol | - | 525365.3.peg.1144 | -
Isopentadecanoyl-lipoteichoic acid synthesis n=24 unlinked D-alanine substituted | 24 D-alanine + 24 ATP + Isopentadecanoyllipoteichoic acid (n=24), linked, unsubstituted => Isopentadecanoyllipoteichoic acid (n=24), linked, D-alanine substituted + 24 AMP + 24 H2O + 24 Diphosphate | cytosol | - | 525365.3.peg.1144 | -
Isohexadecanoyl-lipoteichoic acid synthesis n=24 unlinked D-alanine substituted | 24 D-alanine + 24 ATP + Isohexadecanoyllipoteichoic acid (n=24), linked, unsubstituted => Isohexadecanoyllipoteichoic acid (n=24), linked, D-alanine substituted + 24 AMP + 24 H2O + 24 Diphosphate | cytosol | - | 525365.3.peg.1144 | -
Minor teichoic acid synthesis (n=30) | 30 UDP-N-acetyl-D-galactosamine(2-) + H2O + 30 UDPglucose <=> minor teichoic acid (acetylgalactosamine glucose phosphate, n=30) + 30 UDP + 30 UMP | cytosol | - | - | -
myristoyl-lipoteichoic acid synthesis (n=24), linked, N-acetylglucosamine substituted | Myristoyllipoteichoic acid (n=24), linked, unsubstituted + 24 UDP-N-acetyl-alpha-D-glucosamine(2-) <=> Myristoyllipoteichoic acid (n=24), linked, N-acetyl-D-glucosamine + 24 H+ + 24 UDP | cytosol | 2.7.8.- | 525365.3.peg.721 | -
palmitoyl-lipoteichoic acid synthesis (n=24), linked, N-acetylglucosamine substituted | Palmitoyllipoteichoic acid (n=24), linked, unsubstituted + 24 UDP-N-acetyl-alpha-D-glucosamine(2-) <=> Palmitoyllipoteichoic acid (n=24), linked, N-acetyl-D-glucosamine + 24 H+ + 24 UDP | cytosol | 2.7.8.- | 525365.3.peg.721 | -
anteisopentadecanoyl-lipoteichoic acid synthesis (n=24), linked, N-acetylglucosamine substituted | Anteisopentadecanoyllipoteichoic acid (n=24), linked, unsubstituted + 24 UDP-N-acetyl-alpha-D-glucosamine(2-) <=> Anteisopentadecanoyllipoteichoic acid (n=24), linked, N-acetyl-D-glucosamine + 24 H+ + 24 UDP | cytosol | 2.7.8.- | 525365.3.peg.721 | -
isotetradecanoyl-lipoteichoic acid synthesis (n=24), linked, N-acetylglucosamine substituted | Isotetradecanoyllipoteichoic acid (n=24), linked, unsubstituted + 24 UDP-N-acetyl-alpha-D-glucosamine(2-) <=> Isotetradecanoyllipoteichoic acid (n=24), linked, N-acetyl-D-glucosamine + 24 H+ + 24 UDP | cytosol | 2.7.8.- | 525365.3.peg.721 | -
isopentadecanoyl-lipoteichoic acid synthesis (n=24), linked, N-acetylglucosamine substituted | Isopentadecanoyllipoteichoic acid (n=24), linked, unsubstituted + 24 UDP-N-acetyl-alpha-D-glucosamine(2-) <=> Isopentadecanoyllipoteichoic acid (n=24), linked, N-acetyl-D-glucosamine + 24 H+ + 24 UDP | cytosol | 2.7.8.- | 525365.3.peg.721 | -
isohexadecanoyl-lipoteichoic acid synthesis (n=24), linked, N-acetylglucosamine substituted | Isohexadecanoyllipoteichoic acid (n=24), linked, unsubstituted + 24 UDP-N-acetyl-alpha-D-glucosamine(2-) <=> Isohexadecanoyllipoteichoic acid (n=24), linked, N-acetyl-D-glucosamine + 24 H+ + 24 UDP | cytosol | 2.7.8.- | 525365.3.peg.721 | -
R07384 | Plasmenylethanolamine + CMP + 2 H+ <=> 1-Alkenyl-2-acylglycerol + CDP-ethanolamine(1-) | cytosol | - | WP_013641725.1 or LAC30SC_RS04160 | -
stearoyl-lipoteichoic acid synthesis (n=24), linked, unsubstituted | Diglucosyl-1,2 distearoylglycerol + 24 CDPglycerol <=> 24 CMP + 24 H+ + Stearoyllipoteichoic acid (n=24), linked, unsubstituted | cytosol | 2.7.8.12 | LAC30SC_RS02885 | -
Stearoyl-lipoteichoic acsd synthesis n=24 linked glucose substituted | Stearoyllipoteichoic acid (n=24), linked, unsubstituted + 24 UDPglucose <=> Stearoyllipoteichoic acid (n=24), linked, glucose substituted + 24 H+ + 24 UDP | cytosol | - | 525365.3.peg.235 or 525365.3.peg.573 | -
Stearoyl-lipoteichoic acid synthesis n=24 unlinked D-alanine substituted | 24 D-alanine + 24 ATP + Stearoyllipoteichoic acid (n=24), linked, unsubstituted => Stearoyllipoteichoic acid (n=24), linked, D-alanine substituted + 24 AMP + 24 H2O + 24 Diphosphate | cytosol | - | 525365.3.peg.1144 | -
stearoyl-lipoteichoic acid synthesis (n=24), linked, N-acetylglucosamine substituted | Stearoyllipoteichoic acid (n=24), linked, unsubstituted + 24 UDP-N-acetyl-alpha-D-glucosamine(2-) <=> Stearoyllipoteichoic acid (n=24), linked, N-acetyl-D-glucosamine + 24 H+ + 24 UDP | cytosol | 2.7.8.- | 525365.3.peg.721 | -
anteisoheptadecanoyl-lipoteichoic acid synthesis (n=24), linked, unsubstituted | Diglucosyl-1,2 dianteisoheptadecanoylglycerol + 24 CDPglycerol <=> Anteisoheptadecanoyllipoteichoic acid (n=24), linked, unsubstituted + 24 CMP + 24 H+ | cytosol | 2.7.8.12 | LAC30SC_RS02885 | -
Anteisoheptadecanoyl-lipoteichoic acid synthesis n=24 linked glucose substituted | Anteisoheptadecanoyllipoteichoic acid (n=24), linked, unsubstituted + 24 UDPglucose <=> Anteisoheptadecanoyllipoteichoic acid (n=24), linked, glucose substituted + 24 H+ + 24 UDP | cytosol | - | 525365.3.peg.235 or 525365.3.peg.573 | -
Anteisoheptadecanoyl-lipoteichoic acid synthesis n=24 unlinked D-alanine substituted | Anteisoheptadecanoyllipoteichoic acid (n=24), linked, unsubstituted + 24 D-alanine + 24 ATP => Anteisoheptadecanoyllipoteichoic acid (n=24), linked, D-alanine substituted + 24 AMP + 24 H2O + 24 Diphosphate | cytosol | - | 525365.3.peg.1144 | -
anteisoheptadecanoyl-lipoteichoic acid synthesis (n=24), linked, N-acetylglucosamine substituted | Anteisoheptadecanoyllipoteichoic acid (n=24), linked, unsubstituted + 24 UDP-N-acetyl-alpha-D-glucosamine(2-) <=> Anteisoheptadecanoyllipoteichoic acid (n=24), linked, N-acetyl-D-glucosamine + 24 H+ + 24 UDP | cytosol | 2.7.8.- | 525365.3.peg.721 | -
isoheptadecanoyl-lipoteichoic acid synthesis (n=24), linked, unsubstituted | Diglucosyl-1,2 diisoheptadecanoylglycerol + 24 CDPglycerol <=> 24 CMP + 24 H+ + Isoheptadecanoyllipoteichoic acid (n=24), linked, unsubstituted | cytosol | 2.7.8.12 | LAC30SC_RS02885 | -
Isoheptadecanoyl-lipoteichoic acid synthesis n=24 linked glucose substituted | Isoheptadecanoyllipoteichoic acid (n=24), linked, unsubstituted + 24 UDPglucose <=> Isoheptadecanoyllipoteichoic acid (n=24), linked, glucose substituted + 24 H+ + 24 UDP | cytosol | - | 525365.3.peg.235 or 525365.3.peg.573 | -
Isoheptadecanoyl-lipoteichoic acid synthesis n=24 unlinked D-alanine substituted | 24 D-alanine + 24 ATP + Isoheptadecanoyllipoteichoic acid (n=24), linked, unsubstituted => Isoheptadecanoyllipoteichoic acid (n=24), linked, D-alanine substituted + 24 AMP + 24 H2O + 24 Diphosphate | cytosol | - | 525365.3.peg.1144 | -
isoheptadecanoyl-lipoteichoic acid synthesis (n=24), linked, N-acetylglucosamine substituted | Isoheptadecanoyllipoteichoic acid (n=24), linked, unsubstituted + 24 UDP-N-acetyl-alpha-D-glucosamine(2-) <=> Isoheptadecanoyllipoteichoic acid (n=24), linked, N-acetyl-D-glucosamine + 24 H+ + 24 UDP | cytosol | 2.7.8.- | 525365.3.peg.721 | -

Genes: 525365.3.peg.1141, 525365.3.peg.1142, 525365.3.peg.1143, 525365.3.peg.1144, 525365.3.peg.108, 525365.3.peg.532, 525365.3.peg.1213, 525365.3.peg.1563, 525365.3.peg.235, 525365.3.peg.573, 525365.3.peg.721, WP_013641725.1, LAC30SC_RS04160, LAC30SC_RS02885

Subsystem: Cell wall biosynthesis